Transport in Erysipelothrix rhusiopathiae SY1027 (part 2 of 2)
Subsystem of communityA_1313290_3_modelXA_1165092_3_model (LuisSoares/MMinte), a genome-scale metabolic model of Erysipelothrix rhusiopathiae SY1027. It holds 403 reactions and 246 genes.
The model file names no subsystems; reactions are grouped by the subsystem or pathway that their identifiers have in BiGG, VMH, KEGG or MetaCyc, so a group may be only a fragment of its pathway.

247. nitrite transport in via proton symport reversible
   H [extracellular_0] + Nitrite [extracellular_0] <=> H [cytosol_0] + Nitrite [cytosol_0]
   Genes: RefSeq_._1165092_._3_._ALYD01000018_._CDS_._43223_._43846_._rev

248. D galactose transport via ABC system
   H2O [cytosol_0] + ATP [cytosol_0] + Galactose [extracellular_0] => ADP [cytosol_0] + Phosphate [cytosol_0] + H [cytosol_0] + Galactose [cytosol_0]
   Genes: (fig|1165092.3.peg.1782) and ((fig|1165092.3.peg.1072) or (fig|1165092.3.peg.1783)) and ((fig|1165092.3.peg.1784) or (fig|1165092.3.peg.1777))

249. Transport of succinate extracellular
   Succinate [extracellular_0] + H [extracellular_0] <=> Succinate [cytosol_0] + H [cytosol_0]
   Genes: (fig|1165092.3.peg.2674) or (fig|1165092.3.peg.1485) or (fig|1165092.3.peg.2025) or (fig|1165092.3.peg.2677) or (fig|1165092.3.peg.1574) or (fig|1165092.3.peg.1297) or (fig|1165092.3.peg.1243) or (fig|1165092.3.peg.2469) or (fig|1165092.3.peg.1036) or (fig|1165092.3.peg.781)

250. L methionine R oxide transport via ABC system
   H2O [cytosol_0] + ATP [cytosol_0] + L methionine R oxide [extracellular_0] => ADP [cytosol_0] + Phosphate [cytosol_0] + H [cytosol_0] + L methionine R oxide [cytosol_0]
   Genes: ((fig|1165092.3.peg.933) or (fig|1165092.3.peg.1523)) and ((fig|1165092.3.peg.1524) or (fig|1165092.3.peg.934)) and unknown gene

251. Lead Pb2 ABC transporter
   H2O [cytosol_0] + ATP [cytosol_0] + Pb [cytosol_0] => ADP [cytosol_0] + Phosphate [cytosol_0] + H [cytosol_0] + Pb [extracellular_0]
   Genes: (fig|1165092.3.peg.511) or (fig|1165092.3.peg.1250)

252. TRANS RXNBWI 115637cemaizeexpGLY
   Glycine [extracellular_0] + H [extracellular_0] <=> Glycine [cytosol_0] + H [cytosol_0]
   Genes: RefSeq_._1165092_._3_._ALYD01000019_._CDS_._4095_._5753_._rev

253. glycine transport in via sodium symport periplasm
   Glycine [extracellular_0] + Na [extracellular_0] <=> Glycine [cytosol_0] + Na [cytosol_0]
   Genes: (fig|1165092.3.peg.2448) or (fig|1165092.3.peg.904)

254. NaProline L symporter
   L Proline [extracellular_0] + Na [extracellular_0] <=> L Proline [cytosol_0] + Na [cytosol_0]
   Genes: fig|1165092.3.peg.1404

255. Naglutamate symport
   L Glutamate [extracellular_0] + Na [extracellular_0] <=> L Glutamate [cytosol_0] + Na [cytosol_0]
   Genes: ((fig|1165092.3.peg.718) or (fig|1165092.3.peg.328) or (fig|1165092.3.peg.1667) or (fig|1165092.3.peg.1458)) or (fig|1165092.3.peg.657)

256. TRANS RXNBWI 115637cemaizeexpGLT
   L Glutamate [extracellular_0] + H [extracellular_0] <=> L Glutamate [cytosol_0] + H [cytosol_0]
   Genes: (fig|1165092.3.peg.718) or (fig|1165092.3.peg.328) or (fig|1165092.3.peg.1667) or (fig|1165092.3.peg.1458)

257. TRANS RXNBWI 115525cemaizeexpNA
   H [cytosol_0] + Na [extracellular_0] <=> H [extracellular_0] + Na [cytosol_0]
   Genes: (RefSeq.1165092.3.ALYD01000010.CDS__SBML_DOTkSBML_DOT__1438.rev or RefSeq.1165092.3.ALYD01000031.CDS.32222.33826.rev or (fig|1165092.3.peg.2311)) or (unknown gene and (RefSeq.1165092.3.ALYD01000010.CDS__SBML_DOTkSBML_DOT__1438.rev or RefSeq.1165092.3.ALYD01000031.CDS.32222.33826.rev or (fig|1165092.3.peg.2311)))

258. phosphate transport inout via three Na symporter
   Phosphate [extracellular_0] + 3 Na [extracellular_0] <=> Phosphate [cytosol_0] + 3 Na [cytosol_0]
   Genes: (fig|1165092.3.peg.1668) or (fig|1165092.3.peg.2785)

259. arsenobetaine transport in via proton symport
   H [extracellular_0] + ARSENOBETAINE [extracellular_0] <=> H [cytosol_0] + ARSENOBETAINE [cytosol_0]
   Genes: (fig|1165092.3.peg.1910) or (fig|1165092.3.peg.1775)

260. oligopeptide transporting ATPase
   H2O [cytosol_0] + ATP [cytosol_0] + L alanylglycine [extracellular_0] => ADP [cytosol_0] + Phosphate [cytosol_0] + H [cytosol_0] + L alanylglycine [cytosol_0]
   Genes: ((fig|1165092.3.peg.419) or (fig|1165092.3.peg.920)) or ((fig|1165092.3.peg.420) or (fig|1165092.3.peg.921)) or (fig|1165092.3.peg.924)

261. Dipeptide transport via ABC system ala thr
   H2O [cytosol_0] + ATP [cytosol_0] + ala L Thr L [extracellular_0] => ADP [cytosol_0] + Phosphate [cytosol_0] + H [cytosol_0] + ala L Thr L [cytosol_0]
   Genes: ((fig|1165092.3.peg.419) or (fig|1165092.3.peg.920)) or ((fig|1165092.3.peg.420) or (fig|1165092.3.peg.921)) or (fig|1165092.3.peg.924)

262. Dipeptide transport via ABC system ala glu
   H2O [cytosol_0] + ATP [cytosol_0] + ala L glu L [extracellular_0] => ADP [cytosol_0] + Phosphate [cytosol_0] + H [cytosol_0] + ala L glu L [cytosol_0]
   Genes: ((fig|1165092.3.peg.419) or (fig|1165092.3.peg.920)) or ((fig|1165092.3.peg.420) or (fig|1165092.3.peg.921)) or (fig|1165092.3.peg.924)

263. salicin transport via PEP Pyr PTS
   Phosphoenolpyruvate [cytosol_0] + Salicin [extracellular_0] <=> Pyruvate [cytosol_0] + Salicin 6P [cytosol_0]
   Genes: unknown gene and ((fig|1165092.3.peg.1953) or (fig|1165092.3.peg.1769)) and (fig|1165092.3.peg.612) and ((fig|1165092.3.peg.1953) or (fig|1165092.3.peg.1769)) and ((fig|1165092.3.peg.1953) or (fig|1165092.3.peg.1769))

264. D glucosamine transport via PEP Pyr PTS
   Phosphoenolpyruvate [cytosol_0] + GLUM [extracellular_0] <=> Pyruvate [cytosol_0] + D Glucosamine phosphate [cytosol_0]
   Genes: unknown gene and (fig|1165092.3.peg.612)

265. D fructose transport via PEP Pyr PTS
   Phosphoenolpyruvate [cytosol_0] + D Fructose [extracellular_0] <=> Pyruvate [cytosol_0] + D fructose 1 phosphate [cytosol_0]
   Genes: unknown gene and (fig|1165092.3.peg.612) and ((fig|1165092.3.peg.2277) or (fig|1165092.3.peg.1215)) and ((fig|1165092.3.peg.2277) or (fig|1165092.3.peg.1215)) and ((fig|1165092.3.peg.2277) or (fig|1165092.3.peg.1215))

266. mannitol transport via PEP Pyr PTS
   Phosphoenolpyruvate [cytosol_0] + D Mannitol [extracellular_0] <=> Pyruvate [cytosol_0] + D mannitol 1 phosphate [cytosol_0]
   Genes: unknown genes and (fig|1165092.3.peg.612) and unknown genes

267. maltose transport via PEP Pyr PTS
   Phosphoenolpyruvate [cytosol_0] + Maltose [extracellular_0] <=> Pyruvate [cytosol_0] + maltose 6 phosphate [cytosol_0]
   Genes: unknown gene and (fig|1165092.3.peg.612) and (fig|1165092.3.peg.938) and (fig|1165092.3.peg.938)

268. sucrose transport via PEP Pyr PTS
   Phosphoenolpyruvate [cytosol_0] + Sucrose [extracellular_0] <=> Pyruvate [cytosol_0] + 6 Phosphosucrose [cytosol_0]
   Genes: unknown gene and (fig|1165092.3.peg.612) and (fig|1165092.3.peg.614) and (fig|1165092.3.peg.614)

269. Galactitol transport via PEP Pyr PTS
   Phosphoenolpyruvate [cytosol_0] + Dulcose [extracellular_0] <=> Pyruvate [cytosol_0] + Galactitol 1 phosphate [cytosol_0]
   Genes: unknown genes and (fig|1165092.3.peg.612) and unknown genes

270. N Acetyl D glucosamine transport via PEP Pyr PTS
   Phosphoenolpyruvate [cytosol_0] + N Acetyl D glucosamine [extracellular_0] <=> Pyruvate [cytosol_0] + N Acetyl D glucosamine 6 phosphate [cytosol_0]
   Genes: unknown gene and (fig|1165092.3.peg.1609) and (fig|1165092.3.peg.612) and (fig|1165092.3.peg.1609)

271. arbutin transport via PEP Pyr PTS
   Phosphoenolpyruvate [cytosol_0] + Ursin [extracellular_0] <=> Pyruvate [cytosol_0] + Arbutin 6P [cytosol_0]
   Genes: unknown gene and ((fig|1165092.3.peg.1953) or (fig|1165092.3.peg.1769)) and (fig|1165092.3.peg.612) and ((fig|1165092.3.peg.1953) or (fig|1165092.3.peg.1769)) and ((fig|1165092.3.peg.1953) or (fig|1165092.3.peg.1769))

272. D sorbitol transport via PEP Pyr PTS periplasm
   Phosphoenolpyruvate [cytosol_0] + Sorbitol [extracellular_0] <=> Pyruvate [cytosol_0] + Sorbitol 6 phosphate [cytosol_0]
   Genes: unknown gene and (fig|1165092.3.peg.612) and unknown genes

273. D mannose transport via PEP Pyr PTS
   Phosphoenolpyruvate [cytosol_0] + D Mannose [extracellular_0] <=> Pyruvate [cytosol_0] + D mannose 6 phosphate [cytosol_0]
   Genes: (fig|1165092.3.peg.2363) or (unknown gene and (fig|1165092.3.peg.2365) and (fig|1165092.3.peg.612) and (fig|1165092.3.peg.2364) and (fig|1165092.3.peg.2366))

274. D glucose transport via PEP Pyr PTS
   D Glucose [extracellular_0] + Phosphoenolpyruvate [cytosol_0] <=> Pyruvate [cytosol_0] + D glucose 6 phosphate [cytosol_0]
   Genes: unknown genes and (fig|1165092.3.peg.612) and unknown gene) or ((fig|1165092.3.peg.938) and (fig|1165092.3.peg.938))

275. trehalose transport via PEP Pyr PTS
   Phosphoenolpyruvate [cytosol_0] + TRHL [extracellular_0] <=> Pyruvate [cytosol_0] + Trehalose 6 phosphate [cytosol_0]
   Genes: unknown gene and (fig|1165092.3.peg.1711) and (fig|1165092.3.peg.612) and (fig|1165092.3.peg.1711)

276. Cadmium translocating P type ATPase
   H2O [cytosol_0] + ATP [cytosol_0] + Cd2 [cytosol_0] => ADP [cytosol_0] + Phosphate [cytosol_0] + H [cytosol_0] + Cd2 [extracellular_0]
   Genes: (fig|1165092.3.peg.511) or (fig|1165092.3.peg.1250)

277. ABC 5 RXNcp
   H2O [cytosol_0] + ATP [cytosol_0] + Cbl [extracellular_0] => ADP [cytosol_0] + Phosphate [cytosol_0] + H [cytosol_0] + Cbl [cytosol_0]
   Genes: unknown gene and (fig|1165092.3.peg.2537) and ((fig|1165092.3.peg.2536) or (fig|1165092.3.peg.292)) and (fig|1165092.3.peg.2535)

278. ATP phosphohydrolase glycerol 3 phosphate importing
   H2O [cytosol_0] + ATP [cytosol_0] + Glycerol 3 phosphate [extracellular_0] => ADP [cytosol_0] + Phosphate [cytosol_0] + H [cytosol_0] + Glycerol 3 phosphate [cytosol_0]
   Genes: fig|1165092.3.peg.2891

279. TRANS RXNBWI 115401cemaizeexpOH
   H2O [cytosol_0] => H2O [extracellular_0]
   Genes: unknown gene

280. nonpolar amino acid transporting ATPase
   H2O [cytosol_0] + ATP [cytosol_0] + L Leucine [extracellular_0] => ADP [cytosol_0] + Phosphate [cytosol_0] + H [cytosol_0] + L Leucine [cytosol_0]
   Genes: ((fig|1165092.3.peg.10) or (fig|1165092.3.peg.2722) or (fig|1165092.3.peg.824) or (fig|1165092.3.peg.1595)) or ((fig|1165092.3.peg.6) or (fig|1165092.3.peg.1599) or (fig|1165092.3.peg.828)) or ((fig|1165092.3.peg.826) or (fig|1165092.3.peg.8) or (fig|1165092.3.peg.2724) or (fig|1165092.3.peg.1597)) or ((fig|1165092.3.peg.1596) or (fig|1165092.3.peg.9) or (fig|1165092.3.peg.825) or (fig|1165092.3.peg.2723)) or ((fig|1165092.3.peg.1598) or (fig|1165092.3.peg.827) or (fig|1165092.3.peg.7))

281. TRANS RXNBWI 115637cemaizeexpLEU
   H [extracellular_0] + L Leucine [extracellular_0] <=> H [cytosol_0] + L Leucine [cytosol_0]
   Genes: (fig|1165092.3.peg.715) or (fig|1165092.3.peg.2778)

282. chromate transport out via proton antiport
   H [extracellular_0] + chromate [cytosol_0] <=> H [cytosol_0] + chromate [extracellular_0]
   Genes: (fig|1165092.3.peg.2317) or (fig|1165092.3.peg.2661)

283. oligopeptide transporting ATPase
   H2O [cytosol_0] + ATP [cytosol_0] + Cys Gly [extracellular_0] => ADP [cytosol_0] + Phosphate [cytosol_0] + H [cytosol_0] + Cys Gly [cytosol_0]
   Genes: ((fig|1165092.3.peg.419) or (fig|1165092.3.peg.920)) or ((fig|1165092.3.peg.420) or (fig|1165092.3.peg.921)) or (fig|1165092.3.peg.924)

284. TRANS RXN 173ce
   NH3 [extracellular_0] <=> NH3 [cytosol_0]
   Genes: (fig|1165092.3.peg.1542) or RefSeq.1165092.3.ALYD01000014.CDS.56112.57866.fwd

285. iron II transport via ABC system
   H2O [cytosol_0] + ATP [cytosol_0] + Fe2 [extracellular_0] => ADP [cytosol_0] + Phosphate [cytosol_0] + H [cytosol_0] + Fe2 [cytosol_0]
   Genes: (fig|1165092.3.peg.2631) or (fig|1165092.3.peg.507)

286. oligopeptide transporting ATPase
   H2O [cytosol_0] + ATP [cytosol_0] + Gly Met [extracellular_0] => ADP [cytosol_0] + Phosphate [cytosol_0] + H [cytosol_0] + Gly Met [cytosol_0]
   Genes: ((fig|1165092.3.peg.419) or (fig|1165092.3.peg.920)) or ((fig|1165092.3.peg.420) or (fig|1165092.3.peg.921)) or (fig|1165092.3.peg.924)

287. phosphate transporting ATPase
   H2O [cytosol_0] + ATP [cytosol_0] + Phosphate [extracellular_0] <=> ADP [cytosol_0] + 2 Phosphate [cytosol_0] + H [cytosol_0]
   Genes: ((fig|1165092.3.peg.540) or (fig|1165092.3.peg.911)) and ((fig|1165092.3.peg.542) or (fig|1165092.3.peg.913)) and ((fig|1165092.3.peg.541) or (fig|1165092.3.peg.912)) and ((fig|1165092.3.peg.543) or (fig|1165092.3.peg.2037) or (fig|1165092.3.peg.914) or (fig|1165092.3.peg.1893))

288. nonpolar amino acid transporting ATPase
   H2O [cytosol_0] + ATP [cytosol_0] + L Methionine [extracellular_0] => ADP [cytosol_0] + Phosphate [cytosol_0] + L Methionine [cytosol_0] + H [cytosol_0]
   Genes: ((fig|1165092.3.peg.933) or (fig|1165092.3.peg.1523)) and ((fig|1165092.3.peg.1524) or (fig|1165092.3.peg.934)) and unknown gene

289. zinc transport via ABC system
   H2O [cytosol_0] + ATP [cytosol_0] + Zn2 [extracellular_0] => ADP [cytosol_0] + Phosphate [cytosol_0] + Zn2 [cytosol_0] + H [cytosol_0]
   Genes: (fig|1165092.3.peg.284) and unknown genes

290. oligopeptide transporting ATPase
   H2O [cytosol_0] + ATP [cytosol_0] + ala L asp L [extracellular_0] => ADP [cytosol_0] + Phosphate [cytosol_0] + H [cytosol_0] + ala L asp L [cytosol_0]
   Genes: ((fig|1165092.3.peg.419) or (fig|1165092.3.peg.920)) or ((fig|1165092.3.peg.420) or (fig|1165092.3.peg.921)) or (fig|1165092.3.peg.924)

291. TRANS RXNBWI 115637cemaizeexpILE
   H [extracellular_0] + L Isoleucine [extracellular_0] <=> H [cytosol_0] + L Isoleucine [cytosol_0]
   Genes: (fig|1165092.3.peg.715) or (fig|1165092.3.peg.2778)

292. TRANS RXNAVI 26524cebrachyexpMELIBIOSE
   H [extracellular_0] + Melibiose [extracellular_0] <=> H [cytosol_0] + Melibiose [cytosol_0]
   Genes: fig|1165092.3.peg.1194

293. ATP phosphohydrolase taurine importing
   H2O [cytosol_0] + ATP [cytosol_0] + Taurine [extracellular_0] => ADP [cytosol_0] + Phosphate [cytosol_0] + H [cytosol_0] + Taurine [cytosol_0]
   Genes: fig|1165092.3.peg.1762

294. Gly Phe ABC transporters
   H2O [cytosol_0] + ATP [cytosol_0] + Gly Phe [extracellular_0] => ADP [cytosol_0] + Phosphate [cytosol_0] + H [cytosol_0] + Gly Phe [cytosol_0]
   Genes: ((fig|1165092.3.peg.419) or (fig|1165092.3.peg.920)) or ((fig|1165092.3.peg.420) or (fig|1165092.3.peg.921)) or (fig|1165092.3.peg.924)

295. D methionine transport via ABC system
   H2O [cytosol_0] + ATP [cytosol_0] + D Methionine [extracellular_0] => ADP [cytosol_0] + Phosphate [cytosol_0] + H [cytosol_0] + D Methionine [cytosol_0]
   Genes: ((fig|1165092.3.peg.933) or (fig|1165092.3.peg.1523)) and ((fig|1165092.3.peg.1524) or (fig|1165092.3.peg.934)) and unknown gene

296. TRANS RXNBWI 115637cemaizeexpL ALPHA ALANINE
   L Alanine [extracellular_0] + H [extracellular_0] <=> L Alanine [cytosol_0] + H [cytosol_0]
   Genes: fig|1165092.3.peg.2480

297. Gly Cys ABC transporters
   H2O [cytosol_0] + ATP [cytosol_0] + Gly Cys [extracellular_0] => ADP [cytosol_0] + Phosphate [cytosol_0] + H [cytosol_0] + Gly Cys [cytosol_0]
   Genes: ((fig|1165092.3.peg.419) or (fig|1165092.3.peg.920)) or ((fig|1165092.3.peg.420) or (fig|1165092.3.peg.921)) or (fig|1165092.3.peg.924)

298. oligopeptide transporting ATPase
   H2O [cytosol_0] + ATP [cytosol_0] + Gly Gln [extracellular_0] => ADP [cytosol_0] + Phosphate [cytosol_0] + H [cytosol_0] + Gly Gln [cytosol_0]
   Genes: ((fig|1165092.3.peg.419) or (fig|1165092.3.peg.920)) or ((fig|1165092.3.peg.420) or (fig|1165092.3.peg.921)) or (fig|1165092.3.peg.924)

299. riboflavin transport in via proton symport
   H [extracellular_0] + Riboflavin [extracellular_0] <=> H [cytosol_0] + Riboflavin [cytosol_0]
   Genes: fig|1165092.3.peg.849

300. ATP phosphohydrolase polar amino acid importing
   H2O [cytosol_0] + ATP [cytosol_0] + L Cysteine [extracellular_0] => ADP [cytosol_0] + Phosphate [cytosol_0] + H [cytosol_0] + L Cysteine [cytosol_0]
   Genes: fig|1165092.3.peg.902

301. L arabinose transport via ABC system
   H2O [cytosol_0] + ATP [cytosol_0] + L Arabinose [extracellular_0] => ADP [cytosol_0] + Phosphate [cytosol_0] + H [cytosol_0] + L Arabinose [cytosol_0]
   Genes: (((fig|1165092.3.peg.327) or (fig|1165092.3.peg.843) or (fig|1165092.3.peg.487)) and ((fig|1165092.3.peg.489) or (fig|1165092.3.peg.845)) and ((fig|1165092.3.peg.488) or (fig|1165092.3.peg.1919) or (fig|1165092.3.peg.325) or (fig|1165092.3.peg.844))) or (fig|1165092.3.peg.1118)

302. ATP phosphohydrolase disaccharide importing
   H2O [cytosol_0] + ATP [cytosol_0] + Amylotriose [extracellular_0] => ADP [cytosol_0] + Phosphate [cytosol_0] + H [cytosol_0] + Amylotriose [cytosol_0]
   Genes: (fig|1165092.3.peg.2030) and unknown genes and (fig|1165092.3.peg.2029)

303. ATP phosphohydrolase vitamin B12 importing
   H2O [cytosol_0] + ATP [cytosol_0] + Vitamin B12r [extracellular_0] => ADP [cytosol_0] + Phosphate [cytosol_0] + H [cytosol_0] + Vitamin B12r [cytosol_0]
   Genes: (fig|1165092.3.peg.2537) and ((fig|1165092.3.peg.2536) or (fig|1165092.3.peg.292)) and (fig|1165092.3.peg.2535)

304. D alanine transport via proton symport
   H [extracellular_0] + D Alanine [extracellular_0] <=> H [cytosol_0] + D Alanine [cytosol_0]
   Genes: fig|1165092.3.peg.2480

305. F1 ATPase
   ADP [cytosol_0] + Phosphate [cytosol_0] + 4 H [extracellular_0] <=> H2O [cytosol_0] + ATP [cytosol_0] + 3 H [cytosol_0]
   Genes: unknown genes and (fig|1165092.3.peg.1964) and (fig|1165092.3.peg.1965) and (fig|1165092.3.peg.1966) and unknown gene and (fig|1165092.3.peg.1963)

306. monosaccharide transporting ATPase
   H2O [cytosol_0] + ATP [cytosol_0] + Thyminose [extracellular_0] => ADP [cytosol_0] + Phosphate [cytosol_0] + H [cytosol_0] + Thyminose [cytosol_0]
   Genes: unknown gene and ((fig|1165092.3.peg.2629) or (fig|1165092.3.peg.60) or (fig|1165092.3.peg.1051)) and ((fig|1165092.3.peg.2458) or (fig|1165092.3.peg.1071)) and unknown gene

307. TRANS RXNAVI 26732cebrachyexpCPD 3609
   H2O [cytosol_0] + ATP [cytosol_0] + Maltose [extracellular_0] => ADP [cytosol_0] + Phosphate [cytosol_0] + H [cytosol_0] + Maltose [cytosol_0]
   Genes: (((fig|1165092.3.peg.327) or (fig|1165092.3.peg.843) or (fig|1165092.3.peg.487)) and ((fig|1165092.3.peg.489) or (fig|1165092.3.peg.845)) and ((fig|1165092.3.peg.488) or (fig|1165092.3.peg.1919) or (fig|1165092.3.peg.325) or (fig|1165092.3.peg.844))) or (fig|1165092.3.peg.1118) or ((fig|1165092.3.peg.2030) and unknown gene and (fig|1165092.3.peg.2029))

308. Arsenate transporter
   Arsenate [cytosol_0] => Arsenate [extracellular_0]
   Genes: fig|1165092.3.peg.1928

309. EX Arsenate
   Arsenate [extracellular_0] <=> Arsenate [compartment u]

310. formate transport in via proton symport
   Formate [extracellular_0] + H [extracellular_0] <=> Formate [cytosol_0] + H [cytosol_0]
   Genes: RefSeq.1165092.3.ALYD01000018.CDS.43223.43846.rev or (fig|1165092.3.peg.1764)

311. Gly Try ABC transporters
   H2O [cytosol_0] + ATP [cytosol_0] + Gly Tyr [extracellular_0] => ADP [cytosol_0] + Phosphate [cytosol_0] + H [cytosol_0] + Gly Tyr [cytosol_0]
   Genes: ((fig|1165092.3.peg.419) or (fig|1165092.3.peg.920)) or ((fig|1165092.3.peg.420) or (fig|1165092.3.peg.921)) or (fig|1165092.3.peg.924)

312. ATP phosphohydrolase ferric ion transporting
   H2O [cytosol_0] + ATP [cytosol_0] + fe3 [extracellular_0] => ADP [cytosol_0] + Phosphate [cytosol_0] + H [cytosol_0] + fe3 [cytosol_0]
   Genes: unknown gene

313. Glycine betaine transport via proton symport reversible
   H [extracellular_0] + BET [extracellular_0] <=> H [cytosol_0] + BET [cytosol_0]
   Genes: RefSeq.1165092.3.ALYD01000019.CDS.4095.5753.rev or ((fig|1165092.3.peg.1910) or (fig|1165092.3.peg.1775))

314. manganese transport in via proton symport
   Mn2 [extracellular_0] + H [extracellular_0] => Mn2 [cytosol_0] + H [cytosol_0]
   Genes: fig|1165092.3.peg.3049

315. cobalt Co2 transport via diffusion extracellular to periplasm
   Co2 [cytosol_0] <=> Co2 [extracellular_0]
   Genes: fig|1165092.3.peg.2229

316. L methionine S oxide transport via ABC system
   H2O [cytosol_0] + ATP [cytosol_0] + L Methionine S oxide [extracellular_0] => ADP [cytosol_0] + Phosphate [cytosol_0] + H [cytosol_0] + L Methionine S oxide [cytosol_0]
   Genes: ((fig|1165092.3.peg.933) or (fig|1165092.3.peg.1523)) and ((fig|1165092.3.peg.1524) or (fig|1165092.3.peg.934)) and unknown gene

317. chloride Cl 1 transport via diffusion extracellular to periplasm
   Cl [cytosol_0] <=> Cl [extracellular_0]
   Genes: fig|1165092.3.peg.618

318. Mercury Hg2 ABC transporter periplasm
   H2O [cytosol_0] + ATP [cytosol_0] + Hg2 [cytosol_0] => ADP [cytosol_0] + Phosphate [cytosol_0] + H [cytosol_0] + Hg2 [extracellular_0]
   Genes: (fig|1165092.3.peg.511) or (fig|1165092.3.peg.1250)

319. oligopeptide transporting ATPase
   H2O [cytosol_0] + ATP [cytosol_0] + Ala Leu [extracellular_0] => ADP [cytosol_0] + Phosphate [cytosol_0] + H [cytosol_0] + Ala Leu [cytosol_0]
   Genes: ((fig|1165092.3.peg.419) or (fig|1165092.3.peg.920)) or ((fig|1165092.3.peg.420) or (fig|1165092.3.peg.921)) or (fig|1165092.3.peg.924)

320. nitrate transporting ATPase
   H2O [cytosol_0] + ATP [cytosol_0] + Nitrate [extracellular_0] => ADP [cytosol_0] + Phosphate [cytosol_0] + H [cytosol_0] + Nitrate [cytosol_0]
   Genes: fig|1165092.3.peg.1762

321. oligopeptide transporting ATPase
   H2O [cytosol_0] + ATP [cytosol_0] + gly asp L [extracellular_0] => ADP [cytosol_0] + Phosphate [cytosol_0] + H [cytosol_0] + gly asp L [cytosol_0]
   Genes: ((fig|1165092.3.peg.419) or (fig|1165092.3.peg.920)) or ((fig|1165092.3.peg.420) or (fig|1165092.3.peg.921)) or (fig|1165092.3.peg.924)

322. TRANS RXNBWI 115572cemaizeexpHYPOXANTHINE
   H [extracellular_0] + HYXN [extracellular_0] <=> H [cytosol_0] + HYXN [cytosol_0]
   Genes: fig|1165092.3.peg.2393

323. Dipeptide transport via ABC system gly pro L
   H2O [cytosol_0] + ATP [cytosol_0] + gly pro L [extracellular_0] => ADP [cytosol_0] + Phosphate [cytosol_0] + H [cytosol_0] + gly pro L [cytosol_0]
   Genes: ((fig|1165092.3.peg.419) or (fig|1165092.3.peg.920)) or ((fig|1165092.3.peg.420) or (fig|1165092.3.peg.921)) or (fig|1165092.3.peg.924)

324. maltohexaose transport via ABC system periplasm
   H2O [cytosol_0] + ATP [cytosol_0] + Maltohexaose [extracellular_0] => ADP [cytosol_0] + Phosphate [cytosol_0] + H [cytosol_0] + Maltohexaose [cytosol_0]
   Genes: (fig|1165092.3.peg.2030) or (fig|1165092.3.peg.2029)

325. Gly Leu ABC transporters
   H2O [cytosol_0] + ATP [cytosol_0] + Gly Leu [extracellular_0] => ADP [cytosol_0] + Phosphate [cytosol_0] + H [cytosol_0] + Gly Leu [cytosol_0]
   Genes: ((fig|1165092.3.peg.419) or (fig|1165092.3.peg.920)) or ((fig|1165092.3.peg.420) or (fig|1165092.3.peg.921)) or (fig|1165092.3.peg.924)

326. nonpolar amino acid transporting ATPase
   H2O [cytosol_0] + ATP [cytosol_0] + L Isoleucine [extracellular_0] => ADP [cytosol_0] + Phosphate [cytosol_0] + H [cytosol_0] + L Isoleucine [cytosol_0]
   Genes: ((fig|1165092.3.peg.10) or (fig|1165092.3.peg.2722) or (fig|1165092.3.peg.824) or (fig|1165092.3.peg.1595)) or ((fig|1165092.3.peg.6) or (fig|1165092.3.peg.1599) or (fig|1165092.3.peg.828)) or ((fig|1165092.3.peg.826) or (fig|1165092.3.peg.8) or (fig|1165092.3.peg.2724) or (fig|1165092.3.peg.1597)) or ((fig|1165092.3.peg.1596) or (fig|1165092.3.peg.9) or (fig|1165092.3.peg.825) or (fig|1165092.3.peg.2723)) or ((fig|1165092.3.peg.1598) or (fig|1165092.3.peg.827) or (fig|1165092.3.peg.7))

327. Biotin ABC transporter
   H2O [cytosol_0] + ATP [cytosol_0] + BIOT [extracellular_0] => ADP [cytosol_0] + Phosphate [cytosol_0] + H [cytosol_0] + BIOT [cytosol_0]
   Genes: fig|1165092.3.peg.1890

328. TRANS RXNAVI 26568ce
   O2 [extracellular_0] <=> O2 [cytosol_0]
   Genes: unknown gene

329. Vitamin ABC transport
   H2O [cytosol_0] + ATP [cytosol_0] + Vitamin B12 [extracellular_0] => ADP [cytosol_0] + Phosphate [cytosol_0] + H [cytosol_0] + Vitamin B12 [cytosol_0]
   Genes: (fig|1165092.3.peg.2537) and ((fig|1165092.3.peg.2536) or (fig|1165092.3.peg.292)) and (fig|1165092.3.peg.2535)

330. TRANS RXN 99cp
   H [extracellular_0] + Choline [extracellular_0] <=> H [cytosol_0] + Choline [cytosol_0]
   Genes: RefSeq_._1165092_._3_._ALYD01000019_._CDS_._4095_._5753_._rev

331. Dipeptide transport via ABC system gly glu
   H2O [cytosol_0] + ATP [cytosol_0] + gly glu L [extracellular_0] => ADP [cytosol_0] + Phosphate [cytosol_0] + H [cytosol_0] + gly glu L [cytosol_0]
   Genes: ((fig|1165092.3.peg.419) or (fig|1165092.3.peg.920)) or ((fig|1165092.3.peg.420) or (fig|1165092.3.peg.921)) or (fig|1165092.3.peg.924)

332. TRANS RXNBWI 115637cemaizeexpVAL
   H [extracellular_0] + L Valine [extracellular_0] <=> H [cytosol_0] + L Valine [cytosol_0]
   Genes: (fig|1165092.3.peg.715) or (fig|1165092.3.peg.2778)

333. oligopeptide transporting ATPase
   H2O [cytosol_0] + ATP [cytosol_0] + Ala Gln [extracellular_0] => ADP [cytosol_0] + Phosphate [cytosol_0] + H [cytosol_0] + Ala Gln [cytosol_0]
   Genes: ((fig|1165092.3.peg.419) or (fig|1165092.3.peg.920)) or ((fig|1165092.3.peg.420) or (fig|1165092.3.peg.921)) or (fig|1165092.3.peg.924)

334. Uracil permease
   H [extracellular_0] + Uracil [extracellular_0] <=> H [cytosol_0] + Uracil [cytosol_0]
   Genes: fig|1165092.3.peg.2425

335. arsenite transp or ter via unip or t
   Arsenite [cytosol_0] <=> Arsenite [extracellular_0]
   Genes: fig|1165092.3.peg.1928

336. EX Arsenite
   Arsenite [extracellular_0] <=> Arsenite [compartment u]

337. ATP phosphohydrolase polar amino acid importing
   H2O [cytosol_0] + ATP [cytosol_0] + L Glutamine [extracellular_0] => ADP [cytosol_0] + Phosphate [cytosol_0] + L Glutamine [cytosol_0] + H [cytosol_0]
   Genes: (fig|1165092.3.peg.2211) and unknown gene and ((fig|1165092.3.peg.969) or (fig|1165092.3.peg.806))

338. Dipeptide transport via ABC system met ala
   H2O [cytosol_0] + ATP [cytosol_0] + met L ala L [extracellular_0] => ADP [cytosol_0] + Phosphate [cytosol_0] + H [cytosol_0] + met L ala L [cytosol_0]
   Genes: ((fig|1165092.3.peg.419) or (fig|1165092.3.peg.920)) or ((fig|1165092.3.peg.420) or (fig|1165092.3.peg.921)) or (fig|1165092.3.peg.924)

339. nonpolar amino acid transporting ATPase
   H2O [cytosol_0] + ATP [cytosol_0] + L Valine [extracellular_0] => ADP [cytosol_0] + Phosphate [cytosol_0] + H [cytosol_0] + L Valine [cytosol_0]
   Genes: ((fig|1165092.3.peg.10) or (fig|1165092.3.peg.2722) or (fig|1165092.3.peg.824) or (fig|1165092.3.peg.1595)) or ((fig|1165092.3.peg.6) or (fig|1165092.3.peg.1599) or (fig|1165092.3.peg.828)) or ((fig|1165092.3.peg.826) or (fig|1165092.3.peg.8) or (fig|1165092.3.peg.2724) or (fig|1165092.3.peg.1597)) or ((fig|1165092.3.peg.1596) or (fig|1165092.3.peg.9) or (fig|1165092.3.peg.825) or (fig|1165092.3.peg.2723)) or ((fig|1165092.3.peg.1598) or (fig|1165092.3.peg.827) or (fig|1165092.3.peg.7))

340. Dipeptide transport via ABC system gly asn
   H2O [cytosol_0] + ATP [cytosol_0] + gly asn L [extracellular_0] => ADP [cytosol_0] + Phosphate [cytosol_0] + H [cytosol_0] + gly asn L [cytosol_0]
   Genes: ((fig|1165092.3.peg.419) or (fig|1165092.3.peg.920)) or ((fig|1165092.3.peg.420) or (fig|1165092.3.peg.921)) or (fig|1165092.3.peg.924)

341. oligopeptide transporting ATPase
   H2O [cytosol_0] + ATP [cytosol_0] + Ala His [extracellular_0] => ADP [cytosol_0] + Phosphate [cytosol_0] + H [cytosol_0] + Ala His [cytosol_0]
   Genes: ((fig|1165092.3.peg.419) or (fig|1165092.3.peg.920)) or ((fig|1165092.3.peg.420) or (fig|1165092.3.peg.921)) or (fig|1165092.3.peg.924)

342. CO2 transporter via diffusion
   CO2 [extracellular_0] <=> CO2 [cytosol_0]
   Genes: unknown gene

343. D Glucose ABC transport
   H2O [cytosol_0] + ATP [cytosol_0] + D Glucose [extracellular_0] => ADP [cytosol_0] + Phosphate [cytosol_0] + D Glucose [cytosol_0] + H [cytosol_0]
   Genes: (((fig|1165092.3.peg.327) or (fig|1165092.3.peg.843) or (fig|1165092.3.peg.487)) and ((fig|1165092.3.peg.489) or (fig|1165092.3.peg.845)) and ((fig|1165092.3.peg.488) or (fig|1165092.3.peg.1919) or (fig|1165092.3.peg.325) or (fig|1165092.3.peg.844))) or (fig|1165092.3.peg.1118)

344. sulfate transport in via proton symport
   Sulfate [extracellular_0] + H [extracellular_0] => Sulfate [cytosol_0] + H [cytosol_0]
   Genes: unknown gene

345. Trimetaphosphate transport in via proton symport
   H [extracellular_0] + Thiamine phosphate [extracellular_0] => H [cytosol_0] + Thiamine phosphate [cytosol_0]
   Genes: unknown gene

346. folate transport via proton simport
   H [extracellular_0] + Folate [extracellular_0] => H [cytosol_0] + Folate [cytosol_0]
   Genes: unknown gene

347. Nicotinate transport Plasma membrane
   Niacin [extracellular_0] => Niacin [cytosol_0]
   Genes: unknown gene

348. Heme transport via ABC system
   H2O [cytosol_0] + ATP [cytosol_0] + Heme [extracellular_0] => ADP [cytosol_0] + Phosphate [cytosol_0] + Heme [cytosol_0] + H [cytosol_0]
   Genes: unknown gene

349. calcium transport inout via proton antiporter
   Ca2 [extracellular_0] + H [cytosol_0] => Ca2 [cytosol_0] + H [extracellular_0]
   Genes: unknown gene

350. EX H
   H [extracellular_0] <=> H+ [compartment u]

351. EX Fumarate
   Fumarate [extracellular_0] <=> Fumarate [compartment u]

352. EX 4 5 dihydroxy 2 3 pentanedione
   4 5 dihydroxy 2 3 pentanedione [cytosol_0] <=> 4-5-dihydroxy-2-3-pentanedione [compartment u]

353. EX Succinate
   Succinate [extracellular_0] <=> Succinate [compartment u]

354. EX Glycine
   Glycine [extracellular_0] <=> Glycine [compartment u]

355. EX Na
   Na [extracellular_0] <=> Na+ [compartment u]

356. EX Cbl
   Cbl [extracellular_0] <=> Cbl [compartment u]

357. EX H2O
   H2O [extracellular_0] <=> H2O [compartment u]

358. EX NH3
   NH3 [extracellular_0] <=> NH3 [compartment u]

359. EX Fe2
   Fe2 [extracellular_0] <=> Fe2+ [compartment u]

360. EX Phosphate
   Phosphate [extracellular_0] <=> Phosphate [compartment u]

361. EX Melibiose
   Melibiose [extracellular_0] <=> Melibiose [compartment u]

362. EX Taurine
   Taurine [extracellular_0] <=> Taurine [compartment u]

363. EX glycogenn 1
   glycogenn 1 [cytosol_0] <=> glycogen(n-1) [compartment u]

364. EX L Alanine
   L Alanine [extracellular_0] <=> L-Alanine [compartment u]

365. EX L Cysteine
   L Cysteine [extracellular_0] <=> L-Cysteine [compartment u]

366. EX Amylotriose
   Amylotriose [extracellular_0] <=> Amylotriose [compartment u]

367. EX Vitamin B12r
   Vitamin B12r [extracellular_0] <=> Vitamin B12r [compartment u]

368. EX D Alanine
   D Alanine [extracellular_0] <=> D-Alanine [compartment u]

369. EX Nitrate
   Nitrate [extracellular_0] <=> Nitrate [compartment u]

370. EX Maltohexaose
   Maltohexaose [extracellular_0] <=> Maltohexaose [compartment u]

371. EX BIOT
   BIOT [extracellular_0] <=> BIOT [compartment u]

372. EX O2
   O2 [extracellular_0] <=> O2 [compartment u]

373. EX Vitamin B12
   Vitamin B12 [extracellular_0] <=> Vitamin B12 [compartment u]

374. EX Choline
   Choline [extracellular_0] <=> Choline [compartment u]

375. EX L Glutamine
   L Glutamine [extracellular_0] <=> L-Glutamine [compartment u]

376. EX CO2
   CO2 [extracellular_0] <=> CO2 [compartment u]

377. Copper transport via ABC system
   H2O [cytosol_0] + ATP [cytosol_0] + Cu2 [extracellular_0] => ADP [cytosol_0] + Phosphate [cytosol_0] + Cu2 [cytosol_0] + H [cytosol_0]
   Genes: (fig|1313290.3.peg.812) or (fig|1313290.3.peg.955) or (fig|1313290.3.peg.1455) or (fig|1313290.3.peg.1456) or (fig|1313290.3.peg.901) or (fig|1313290.3.peg.954) or (fig|1313290.3.peg.988)

378. Copper transporting ATPase
   H2O [cytosol_0] + ATP [cytosol_0] + Cu2 [cytosol_0] => ADP [cytosol_0] + Phosphate [cytosol_0] + Cu2 [extracellular_0] + H [cytosol_0]
   Genes: (fig|1313290.3.peg.812) or (fig|1313290.3.peg.955) or (fig|1313290.3.peg.1455) or (fig|1313290.3.peg.1456) or (fig|1313290.3.peg.901) or (fig|1313290.3.peg.954) or (fig|1313290.3.peg.988)

379. EX Cu2
   Cu2 [extracellular_0] <=> Cu2+ [compartment u]

380. EX Cu2
   Cu2 [extracellular_0] <=> Cu2+ [compartment u]

381. arginineornithine antiporter periplasm
   L Arginine [extracellular_0] + Ornithine [cytosol_0] <=> L Arginine [cytosol_0] + Ornithine [extracellular_0]
   Genes: (fig|1313290.3.peg.1072) or (fig|1313290.3.peg.358)

382. ornithine transport via diffusion extracellular to periplasm
   Ornithine [extracellular_0] => Ornithine [cytosol_0]
   Genes: unknown gene

383. EX Ornithine
   Ornithine [extracellular_0] <=> Ornithine [compartment u]

384. Mg2 importing ATPase
   H2O [cytosol_0] + ATP [cytosol_0] + Mg [extracellular_0] => ADP [cytosol_0] + Phosphate [cytosol_0] + H [cytosol_0] + Mg [cytosol_0]
   Genes: unknown gene

385. TRANS RXN 141ce
   Mg [cytosol_0] <=> Mg [extracellular_0]
   Genes: fig|1313290.3.peg.801

386. EX Mg
   Mg [extracellular_0] <=> Mg [compartment u]

387. EX Mg
   Mg [extracellular_0] <=> Mg [compartment u]

388. monosaccharide transporting ATPase
   H2O [cytosol_0] + ATP [cytosol_0] + D Ribose [extracellular_0] => ADP [cytosol_0] + Phosphate [cytosol_0] + H [cytosol_0] + D Ribose [cytosol_0]
   Genes: unknown genes and ((fig|1313290.3.peg.1139) or (fig|1313290.3.peg.1140)) and unknown gene

389. D ribose transport out via ABC system
   H2O [cytosol_0] + ATP [cytosol_0] + D Ribose [cytosol_0] => ADP [cytosol_0] + Phosphate [cytosol_0] + H [cytosol_0] + D Ribose [extracellular_0]
   Genes: unknown genes and ((fig|1313290.3.peg.1139) or (fig|1313290.3.peg.1140)) and unknown gene

390. EX D Ribose
   D Ribose [extracellular_0] <=> D-Ribose [compartment u]

391. EX D Ribose
   D Ribose [extracellular_0] <=> D-Ribose [compartment u]

392. TRANS RXNBWI 115525cemaizeexpK
   H [extracellular_0] + K [cytosol_0] <=> H [cytosol_0] + K [extracellular_0]
   Genes: (fig|1313290.3.peg.1775) or (fig|1313290.3.peg.1776)

393. TRANS RXN 187ce
   K [extracellular_0] <=> K [cytosol_0]
   Genes: fig|1313290.3.peg.1759

394. EX K
   K [extracellular_0] <=> K+ [compartment u]

395. Copper transport via ABC system
   H2O [cytosol_0] + ATP [cytosol_0] + Cu2 [extracellular_0] => ADP [cytosol_0] + Phosphate [cytosol_0] + Cu2 [cytosol_0] + H [cytosol_0]
   Genes: (fig|1165092.3.peg.511) or (fig|1165092.3.peg.1250)

396. Copper transporting ATPase
   H2O [cytosol_0] + ATP [cytosol_0] + Cu2 [cytosol_0] => ADP [cytosol_0] + Phosphate [cytosol_0] + Cu2 [extracellular_0] + H [cytosol_0]
   Genes: (fig|1165092.3.peg.511) or (fig|1165092.3.peg.1250)

397. Mg2 importing ATPase
   H2O [cytosol_0] + ATP [cytosol_0] + Mg [extracellular_0] => ADP [cytosol_0] + Phosphate [cytosol_0] + H [cytosol_0] + Mg [cytosol_0]
   Genes: unknown gene

398. TRANS RXN 141ce
   Mg [cytosol_0] <=> Mg [extracellular_0]
   Genes: fig|1165092.3.peg.2229

399. monosaccharide transporting ATPase
   H2O [cytosol_0] + ATP [cytosol_0] + D Ribose [extracellular_0] => ADP [cytosol_0] + Phosphate [cytosol_0] + H [cytosol_0] + D Ribose [cytosol_0]
   Genes: unknown gene and ((fig|1165092.3.peg.2629) or (fig|1165092.3.peg.60) or (fig|1165092.3.peg.1051)) and ((fig|1165092.3.peg.2458) or (fig|1165092.3.peg.1071)) and unknown gene

400. D ribose transport out via ABC system
   H2O [cytosol_0] + ATP [cytosol_0] + D Ribose [cytosol_0] => ADP [cytosol_0] + Phosphate [cytosol_0] + H [cytosol_0] + D Ribose [extracellular_0]
   Genes: unknown gene and ((fig|1165092.3.peg.2629) or (fig|1165092.3.peg.60) or (fig|1165092.3.peg.1051)) and ((fig|1165092.3.peg.2458) or (fig|1165092.3.peg.1071)) and unknown gene

401. TRANS RXNBWI 115525cemaizeexpK
   H [extracellular_0] + K [cytosol_0] <=> H [cytosol_0] + K [extracellular_0]
   Genes: (fig|1165092.3.peg.713) or ((fig|1165092.3.peg.1080) or (fig|1165092.3.peg.83)) or ((fig|1165092.3.peg.84) or (fig|1165092.3.peg.1079) or (fig|1165092.3.peg.712))

402. TRANS RXN 187ce
   K [extracellular_0] <=> K [cytosol_0]
   Genes: (fig|1165092.3.peg.956) or (fig|1165092.3.peg.2062)

403. EX K
   K [extracellular_0] <=> K+ [compartment u]